# Biosynthesis of secondary metabolites - Mycobacterium florentinum (part 3 of 3)
KEGG pathway mfj01110
Organism: Mycobacterium florentinum (Prokaryotes > Bacteria > Actinomycetota > Mycobacterium)
Derived from the reference map by orthology, which does not show that the pathway is active here.

## Further reactions
  sn-Glycerol 3-phosphate <=> Glycerone phosphate. sn-Glycerol 3-phosphate + NAD+ <=> Glycerone phosphate + NADH + H+ (R00842, EC 1.1.1.94). Catalysed by glycerol-3-phosphate dehydrogenase (NAD(P)+): gpsA (MFLOJ_17140), gpsA2 (MFLOJ_26770).
  sn-Glycerol 3-phosphate <=> Glycerone phosphate. sn-Glycerol 3-phosphate + NADP+ <=> Glycerone phosphate + NADPH + H+ (R00844, EC 1.1.1.94). Catalysed by glycerol-3-phosphate dehydrogenase (NAD(P)+): gpsA, gpsA2.
  sn-Glycerol 3-phosphate <=> Glycerone phosphate. sn-Glycerol 3-phosphate + FAD <=> Glycerone phosphate + FADH2 (R00848, EC 1.1.5.3). Catalysed by glycerol-3-phosphate dehydrogenase: glpD1 (MFLOJ_00410), glpD2 (MFLOJ_22560).
  sn-Glycerol 3-phosphate <=> 1-Acyl-sn-glycerol 3-phosphate. sn-Glycerol 3-phosphate + Acyl-CoA <=> 1-Acyl-sn-glycerol 3-phosphate + CoA (R00851, EC 2.3.1.15). Catalysed by glycerol-3-phosphate O-acyltransferase: plsB1 (MFLOJ_10300), plsB (MFLOJ_52000).
  D-Ribulose 5-phosphate <=> D-Xylulose 5-phosphate (R01529, EC 5.1.3.1). Catalysed by ribulose-phosphate 3-epimerase: rpe (MFLOJ_11780).
  2-Polyprenyl-6-methoxy-1,4-benzoquinone <=> 2-Polyprenyl-3-methyl-6-methoxy-1,4-benzoquinone. 2-Polyprenyl-6-methoxy-1,4-benzoquinone + S-Adenosyl-L-methionine <=> 2-Polyprenyl-3-methyl-6-methoxy-1,4-benzoquinone + S-Adenosyl-L-homocysteine (R08774). Catalysed by demethylmenaquinone methyltransferase / 2-methoxy-6-polyprenyl-1,4-benzoquinol methylase: menG.
  D-Fructose 6-phosphate <=> D-Fructose 1,6-bisphosphate. ATP + D-Fructose 6-phosphate <=> ADP + D-Fructose 1,6-bisphosphate (R00756, EC 2.7.1.11). Catalysed by ATP-dependent phosphofructokinase / diphosphate-dependent phosphofructokinase: pfkA (MFLOJ_17410).
  D-Fructose 1,6-bisphosphate <=> Glycerone phosphate + D-Glyceraldehyde 3-phosphate (R01068, EC 4.1.2.13). Catalysed by fructose-bisphosphate aldolase, class I: MFLOJ_34040; fructose-bisphosphate aldolase, class II: fba (MFLOJ_29090).
  D-Glyceraldehyde 3-phosphate <=> Glycerone phosphate (R01015, EC 5.3.1.1). Catalysed by triosephosphate isomerase (TIM): tpiA (MFLOJ_11480).
  D-Glyceraldehyde 3-phosphate <=> 3-Phospho-D-glyceroyl phosphate. D-Glyceraldehyde 3-phosphate + Orthophosphate + NAD+ <=> 3-Phospho-D-glyceroyl phosphate + NADH + H+ (R01061, EC 1.2.1.12). Catalysed by glyceraldehyde 3-phosphate dehydrogenase (phosphorylating): MFLOJ_11500.
  D-Glyceraldehyde 3-phosphate + D-Fructose 6-phosphate <=> D-Erythrose 4-phosphate + D-Xylulose 5-phosphate. D-Fructose 6-phosphate + D-Glyceraldehyde 3-phosphate <=> D-Erythrose 4-phosphate + D-Xylulose 5-phosphate (R01067, EC 2.2.1.1). Catalysed by transketolase: tkt (MFLOJ_11390).
  D-Glyceraldehyde 3-phosphate + Sedoheptulose 7-phosphate <=> D-Xylulose 5-phosphate + D-Ribose 5-phosphate. Sedoheptulose 7-phosphate + D-Glyceraldehyde 3-phosphate <=> D-Ribose 5-phosphate + D-Xylulose 5-phosphate (R01641, EC 2.2.1.1). Catalysed by transketolase: tkt.
  D-Ribose 5-phosphate <=> 5-Phospho-alpha-D-ribose 1-diphosphate. ATP + D-Ribose 5-phosphate <=> AMP + 5-Phospho-alpha-D-ribose 1-diphosphate (R01049, EC 2.7.6.1). Catalysed by ribose-phosphate pyrophosphokinase: prs (MFLOJ_46740).
  D-Ribose 5-phosphate <=> D-Ribulose 5-phosphate (R01056, EC 5.3.1.6). Catalysed by ribose 5-phosphate isomerase B: rpiB (MFLOJ_52160).
  D-Glyceraldehyde 3-phosphate + Sedoheptulose 7-phosphate <=> D-Erythrose 4-phosphate + D-Fructose 6-phosphate. Sedoheptulose 7-phosphate + D-Glyceraldehyde 3-phosphate <=> D-Erythrose 4-phosphate + D-Fructose 6-phosphate (R08575, EC 2.2.1.2). Catalysed by transaldolase: tal_1 (MFLOJ_11400), tal_2 (MFLOJ_19490).
  D-Fructose 6-phosphate <=> D-Fructose 1,6-bisphosphate. D-Fructose 1,6-bisphosphate + H2O <=> D-Fructose 6-phosphate + Orthophosphate (R00762, EC 3.1.3.11). Catalysed by fructose-1,6-bisphosphatase II: glpX (MFLOJ_47410).
  D-Fructose 6-phosphate <=> D-Fructose 1,6-bisphosphate. Diphosphate + D-Fructose 6-phosphate <=> Orthophosphate + D-Fructose 1,6-bisphosphate (R00764, EC 2.7.1.90). Catalysed by ATP-dependent phosphofructokinase / diphosphate-dependent phosphofructokinase: pfkA.
  2-Oxoadipate <=> Glutaryl-CoA. 2-Oxoadipate + CoA + NAD+ <=> Glutaryl-CoA + CO2 + NADH + H+ (R01933, EC 1.2.1.-). Catalysed by dihydrolipoyl dehydrogenase: lpd.
  Glutaryl-CoA <=> Crotonoyl-CoA. Glutaryl-CoA + Electron-transferring flavoprotein <=> Crotonoyl-CoA + Reduced electron-transferring flavoprotein + CO2 (R02488, EC 1.3.8.6). Catalysed by glutaryl-CoA dehydrogenase: gcdH (MFLOJ_23680), fadE7 (MFLOJ_28920).
  Cephalosporin C <=> (7R)-7-(5-Carboxy-5-oxopentanoyl)aminocephalosporinate. Cephalosporin C + H2O + Oxygen <=> (7R)-7-(5-Carboxy-5-oxopentanoyl)aminocephalosporinate + Ammonia + Hydrogen peroxide (R07400, EC 1.4.3.3). Catalysed by D-amino-acid oxidase: aao (MFLOJ_05330).
  Indole <=> L-Tryptophan. L-Serine + Indole <=> L-Tryptophan + H2O (R00674, EC 4.2.1.20). Catalysed by tryptophan synthase alpha chain: trpA; tryptophan synthase beta chain: trpB.
  Urea-1-carboxylate <=> CO2. Urea-1-carboxylate + H2O <=> 2 CO2 + 2 Ammonia (R00005, EC 3.5.1.54). Catalysed by allophanate hydrolase: atzF (MFLOJ_05010).
  L-Arginine <=> L-Citrulline. L-Arginine + H2O <=> L-Citrulline + Ammonia (R00552, EC 3.5.3.6). Catalysed by arginine deiminase: arcA (MFLOJ_46310).
  Agmatine <=> Putrescine. Agmatine + H2O <=> Putrescine + Urea (R01157, EC 3.5.3.11). Catalysed by agmatinase: MFLOJ_06120.
  Propanoyl-CoA <=> (S)-Methylmalonyl-CoA. ATP + Propanoyl-CoA + HCO3- <=> ADP + Orthophosphate + (S)-Methylmalonyl-CoA (R01859, EC 6.4.1.3). Catalysed by acetyl-CoA/propionyl-CoA/long-chain acyl-CoA carboxylase, biotin carboxylase, biotin carboxyl carrier protein: accA3; acetyl-CoA/propionyl-CoA carboxylase carboxyl transferase subunit: accD6; propionyl-CoA/long-chain acyl-CoA carboxylase carboxyl transferase subunit: accD5 (MFLOJ_22310); acyl-CoA carboxylase epsilon subunit: MFLOJ_22320.
  Prephenate <=> 3-(4-Hydroxyphenyl)pyruvate. Prephenate + NAD+ <=> 3-(4-Hydroxyphenyl)pyruvate + CO2 + NADH + H+ (R01728, EC 1.3.1.12). Catalysed by prephenate dehydrogenase: tyrA (MFLOJ_37240).
  Isocitrate <=> Oxalosuccinate. Isocitrate + NADP+ <=> Oxalosuccinate + NADPH + H+ (R01899, EC 1.1.1.42). Catalysed by isocitrate dehydrogenase: icd (MFLOJ_23000), icd2 (MFLOJ_23010).
  Oxalosuccinate <=> 2-Oxoglutarate. Oxalosuccinate <=> 2-Oxoglutarate + CO2 (R00268, EC 1.1.1.42). Catalysed by isocitrate dehydrogenase: icd, icd2.
  (S)-Malate <=> Oxaloacetate. (S)-Malate + Quinone <=> Oxaloacetate + Hydroquinone (R00361, EC 1.1.5.4). Catalysed by malate dehydrogenase (quinone): mqo (MFLOJ_15720).
  (S)-Malate <=> Fumarate. (S)-Malate <=> Fumarate + H2O (R01082, EC 4.2.1.2). Catalysed by fumarate hydratase, class II: fumC (MFLOJ_47400).
  D-Glucose 1-phosphate <=> alpha-D-Glucose 6-phosphate (R00959, EC 5.4.2.2). Catalysed by phosphoglucomutase: pgm (MFLOJ_18780).
  alpha-D-Glucose 6-phosphate <=> beta-D-Glucose 6-phosphate (R02739, EC 5.3.1.9). Catalysed by glucose-6-phosphate isomerase: pgi (MFLOJ_45630).
  beta-D-Glucose 6-phosphate <=> D-Glucono-1,5-lactone 6-phosphate. beta-D-Glucose 6-phosphate + NADP+ <=> D-Glucono-1,5-lactone 6-phosphate + NADPH + H+ (R02736, EC 1.1.1.363, 1.1.1.49). Catalysed by glucose-6-phosphate 1-dehydrogenase: zwf (MFLOJ_04180), zwf2 (MFLOJ_11410), zwf1 (MFLOJ_47650).
  D-Glucono-1,5-lactone 6-phosphate <=> 6-Phospho-D-gluconate. D-Glucono-1,5-lactone 6-phosphate + H2O <=> 6-Phospho-D-gluconate (R02035, EC 3.1.1.31). Catalysed by 6-phosphogluconolactonase: pgl (MFLOJ_11430).
  6-Phospho-D-gluconate <=> D-Ribulose 5-phosphate. 6-Phospho-D-gluconate + NADP+ <=> D-Ribulose 5-phosphate + CO2 + NADPH + H+ (R01528, EC 1.1.1.44). Catalysed by 6-phosphogluconate dehydrogenase: gnd (MFLOJ_06240), gnd2 (MFLOJ_47660).
  6-Phospho-D-gluconate <=> D-Ribulose 5-phosphate. 6-Phospho-D-gluconate + NAD+ <=> D-Ribulose 5-phosphate + CO2 + NADH + H+ (R10221, EC 1.1.1.343). Catalysed by 6-phosphogluconate dehydrogenase: gnd, gnd2.
  beta-D-Glucose 6-phosphate <=> D-Glucono-1,5-lactone 6-phosphate. beta-D-Glucose 6-phosphate + NAD+ <=> D-Glucono-1,5-lactone 6-phosphate + NADH + H+ (R10907, EC 1.1.1.363). Catalysed by glucose-6-phosphate 1-dehydrogenase: zwf, zwf2, zwf1.
  alpha-D-Glucose 6-phosphate <=> beta-D-Fructose 6-phosphate (R02740, EC 5.3.1.9). Catalysed by glucose-6-phosphate isomerase: pgi.
  alpha-D-Glucose 6-phosphate <=> D-Fructose 6-phosphate (R13199, EC 5.3.1.9). Catalysed by glucose-6-phosphate isomerase: pgi.
  D-Glucose 1-phosphate <=> D-Glucose 6-phosphate (R08639, EC 5.4.2.2). Catalysed by phosphoglucomutase: pgm.
  D-Glucose 6-phosphate <=> D-Glucose. ATP + D-Glucose <=> ADP + D-Glucose 6-phosphate (R00299, EC 2.7.1.2). Catalysed by glucokinase: MFLOJ_26130.
  D-Glucono-1,5-lactone <=> D-Gluconic acid. D-Glucono-1,5-lactone + H2O <=> D-Gluconic acid (R01519, EC 3.1.1.17). Catalysed by gluconolactonase: gnl (MFLOJ_28400).
  D-Gluconic acid <=> 6-Phospho-D-gluconate. ATP + D-Gluconic acid <=> ADP + 6-Phospho-D-gluconate (R01737, EC 2.7.1.12). Catalysed by gluconokinase: aroK_1 (MFLOJ_03140).
  D-Glucose 6-phosphate <=> D-Fructose 6-phosphate (R00771, EC 5.3.1.9). Catalysed by glucose-6-phosphate isomerase: pgi.
  D-Glucose 6-phosphate <=> 1D-myo-Inositol 3-phosphate (R07324, EC 5.5.1.4). Catalysed by myo-inositol-1-phosphate synthase: MFLOJ_34740.
  1D-myo-Inositol 3-phosphate <=> myo-Inositol. 1D-myo-Inositol 3-phosphate + H2O <=> myo-Inositol + Orthophosphate (R01187, EC 3.1.3.25). Catalysed by myo-inositol-1(or 4)-monophosphatase: impA (MFLOJ_09930), suhB (MFLOJ_14170).
  Starch <=> D-Glucose 1-phosphate. Starch + Orthophosphate <=> Amylose + D-Glucose 1-phosphate (R02111, EC 2.4.1.1). Catalysed by glycogen phosphorylase: MFLOJ_18640, glgP (MFLOJ_50250); 4-alpha-glucanotransferase: malQ (MFLOJ_06870).
  Starch <=> Maltose + Dextrin. Starch <=> Dextrin + Maltose (R02112, EC 3.2.1.1, 3.2.1.133). Catalysed by cyclomaltodextrinase / maltogenic alpha-amylase / neopullulanase: MFLOJ_05820; maltose alpha-D-glucosyltransferase / alpha-amylase: treS (MFLOJ_32550).
  Maltodextrin <=> Maltose. Maltodextrin + H2O <=> Maltose (R11262, EC 3.2.1.1, 3.2.1.133). Catalysed by cyclomaltodextrinase / maltogenic alpha-amylase / neopullulanase: MFLOJ_05820; maltose alpha-D-glucosyltransferase / alpha-amylase: treS.
  alpha,alpha-Trehalose <=> D-Glucose. alpha,alpha-Trehalose + H2O <=> 2 D-Glucose (R00010, EC 3.2.1.28). Catalysed by alpha,alpha-trehalase: MFLOJ_53060.
  L-Homoserine <=> O-Succinyl-L-homoserine. Succinyl-CoA + L-Homoserine <=> CoA + O-Succinyl-L-homoserine (R01777, EC 2.3.1.46). Catalysed by homoserine O-acetyltransferase/O-succinyltransferase: metX (MFLOJ_23030).
  O-Succinyl-L-homoserine <=> Succinate + L-Cystathionine. O-Succinyl-L-homoserine + L-Cysteine <=> L-Cystathionine + Succinate (R03260, EC 2.5.1.48). Catalysed by cystathionine gamma-synthase: metB (MFLOJ_47210).
  Succinate <=> Succinyl-CoA. ATP + Succinate + CoA <=> ADP + Orthophosphate + Succinyl-CoA (R00405, EC 6.2.1.5). Catalysed by succinyl-CoA synthetase alpha subunit: sucD (MFLOJ_45690); succinyl-CoA synthetase beta subunit: sucC (MFLOJ_45680).
  Succinate <=> Fumarate. Quinone + Succinate <=> Hydroquinone + Fumarate (R02164, EC 1.3.5.1). Catalysed by succinate dehydrogenase flavoprotein subunit: sdhA (MFLOJ_22800), MFLOJ_30560; succinate dehydrogenase iron-sulfur subunit: sdhB (MFLOJ_22810), MFLOJ_30570; succinate dehydrogenase cytochrome b subunit: sdhC (MFLOJ_22780); succinate dehydrogenase membrane anchor subunit: sdhD (MFLOJ_22790).
  L-Threonine <=> 2-Oxobutanoate. L-Threonine <=> 2-Oxobutanoate + Ammonia (R00996, EC 4.3.1.19). Catalysed by threonine dehydratase: ilvA.
  Penicillin <=> Penicilloic acid. Penicillin + H2O <=> Penicilloic acid (R06363, EC 3.5.2.6). Catalysed by beta-lactamase class A: MFLOJ_15120.
  Fe-coproporphyrin III <=> Coproporphyrin III. Fe-coproporphyrin III + 2 H+ <=> Coproporphyrin III + Fe2+ (R11329, EC 4.99.1.9). Catalysed by protoporphyrin/coproporphyrin ferrochelatase: hemH.
  Aminofructose 6-phosphate <=> Iminoerythrose 4-phosphate. Aminofructose 6-phosphate + D-Ribose 5-phosphate <=> Iminoerythrose 4-phosphate + Sedoheptulose 7-phosphate (R06590, EC 2.2.1.1). Catalysed by transketolase: tkt.
  AMP <=> ADP. ATP + AMP <=> 2 ADP (R00127, EC 2.7.4.3). Catalysed by adenylate kinase: adk (MFLOJ_25210).
  IMP <=> 1-(5'-Phosphoribosyl)-5-formamido-4-imidazolecarboxamide. IMP + H2O <=> 1-(5'-Phosphoribosyl)-5-formamido-4-imidazolecarboxamide (R01127, EC 3.5.4.10). Catalysed by phosphoribosylaminoimidazolecarboxamide formyltransferase / IMP cyclohydrolase: purH (MFLOJ_45750).
  IMP <=> Xanthosine 5'-phosphate. IMP + NAD+ + H2O <=> Xanthosine 5'-phosphate + NADH + H+ (R01130, EC 1.1.1.205). Catalysed by IMP dehydrogenase: MFLOJ_23490, guaB (MFLOJ_23500).
  Xanthosine 5'-phosphate <=> Xanthine. Xanthosine 5'-phosphate + Diphosphate <=> Xanthine + 5-Phospho-alpha-D-ribose 1-diphosphate (R02142, EC 2.4.2.8). Catalysed by hypoxanthine phosphoribosyltransferase: hpt (MFLOJ_40020).
  Xanthosine <=> Xanthine. Xanthosine + H2O <=> Xanthine + D-Ribose (R02143, EC 3.2.2.1). Catalysed by purine nucleosidase: MFLOJ_23310.
  Xanthosine <=> Xanthine. Xanthosine + Orthophosphate <=> Xanthine + alpha-D-Ribose 1-phosphate (R02297, EC 2.4.2.1). Catalysed by purine-nucleoside phosphorylase: punA (MFLOJ_22630).
  L-Asparagine <=> L-Aspartate. L-Asparagine + H2O <=> L-Aspartate + Ammonia (R00485, EC 3.5.1.1). Catalysed by L-asparaginase: ansA (MFLOJ_10450).
  Sulfate <=> Adenylyl sulfate. ATP + Sulfate <=> Diphosphate + Adenylyl sulfate (R00529, EC 2.7.7.4). Catalysed by bifunctional enzyme CysN/CysC: MFLOJ_48430, cysNC (MFLOJ_49630); sulfate adenylyltransferase subunit 2: MFLOJ_48440, cysD (MFLOJ_49620).
  L-Asparagine <=> L-Aspartate. ATP + L-Aspartate + L-Glutamine + H2O <=> AMP + Diphosphate + L-Asparagine + L-Glutamate (R00578, EC 6.3.5.4). Catalysed by asparagine synthase (glutamine-hydrolysing): asnB_1 (MFLOJ_01170), asnB_2 (MFLOJ_57970).
  Ethanol <=> Acetaldehyde. Ethanol + NADP+ <=> Acetaldehyde + NADPH + H+ (R00746, EC 1.1.1.2). Catalysed by alcohol dehydrogenase (NADP+): adhC (MFLOJ_18040).
  Ethanol <=> Acetaldehyde. Ethanol + NAD+ <=> Acetaldehyde + NADH + H+ (R00754, EC 1.1.1.1). Catalysed by alcohol dehydrogenase: MFLOJ_14910; S-(hydroxymethyl)glutathione dehydrogenase / alcohol dehydrogenase: adhB_1 (MFLOJ_41770), adhB_2 (MFLOJ_58300); alcohol dehydrogenase, propanol-preferring: adhA (MFLOJ_06010), MFLOJ_18620.
  5-Phosphoribosylamine <=> 5-Phospho-alpha-D-ribose 1-diphosphate. 5-Phosphoribosylamine + Diphosphate + L-Glutamate <=> L-Glutamine + 5-Phospho-alpha-D-ribose 1-diphosphate + H2O (R01072, EC 2.4.2.14). Catalysed by amidophosphoribosyltransferase: purF (MFLOJ_42440).
  L-Leucine <=> 4-Methyl-2-oxopentanoate. L-Leucine + 2-Oxoglutarate <=> 4-Methyl-2-oxopentanoate + L-Glutamate (R01090, EC 2.6.1.42). Catalysed by branched-chain amino acid aminotransferase: ilvE.
  Butanoyl-CoA <=> Crotonoyl-CoA. Butanoyl-CoA + FAD <=> FADH2 + Crotonoyl-CoA (R01175, EC 1.3.3.6, 1.3.8.1, 1.3.8.7). Catalysed by acyl-CoA oxidase: MFLOJ_54100; butyryl-CoA dehydrogenase: bcd2 (MFLOJ_45200), MFLOJ_56070; acyl-CoA dehydrogenase: MFLOJ_03530, MFLOJ_12300, MFLOJ_12320, fadE1_1 (MFLOJ_18510), fadE23 (MFLOJ_19850), MFLOJ_19980, acd_2 (MFLOJ_23660), fadE4 (MFLOJ_30840), fadE2 (MFLOJ_32130), fadE1_2 (MFLOJ_32460), MFLOJ_34070, MFLOJ_37090, MFLOJ_43360, MFLOJ_45430, fadE13 (MFLOJ_45850), MFLOJ_55000, mmgC (MFLOJ_55830), MFLOJ_57190.
  alpha-D-Glucose <=> beta-D-Glucose (R01602, EC 5.1.3.3). Catalysed by aldose 1-epimerase: MFLOJ_19620, MFLOJ_29340.
  beta-D-Glucose <=> beta-D-Glucose 6-phosphate. ATP + beta-D-Glucose <=> ADP + beta-D-Glucose 6-phosphate (R01600, EC 2.7.1.2). Catalysed by glucokinase: MFLOJ_26130.
  beta-D-Glucose <=> beta-D-Glucose 6-phosphate. Polyphosphate + beta-D-Glucose <=> Polyphosphate + beta-D-Glucose 6-phosphate (R02187, EC 2.7.1.63). Catalysed by polyphosphate glucokinase: ppgK (MFLOJ_14180).
  Apo-[acyl-carrier protein] <=> Acyl-carrier protein. CoA + Apo-[acyl-carrier protein] <=> Adenosine 3',5'-bisphosphate + Acyl-carrier protein (R01625, EC 2.7.8.7). Catalysed by holo-[acyl-carrier protein] synthase: acpS (MFLOJ_51500); enterobactin synthetase component D / holo-[acyl-carrier protein] synthase: MFLOJ_15240.
  alpha-D-Glucose <=> alpha-D-Glucose 6-phosphate. ATP + alpha-D-Glucose <=> ADP + alpha-D-Glucose 6-phosphate (R01786, EC 2.7.1.2). Catalysed by glucokinase: MFLOJ_26130.
  (S)-3-Hydroxybutanoyl-CoA <=> Acetoacetyl-CoA. (S)-3-Hydroxybutanoyl-CoA + NAD+ <=> Acetoacetyl-CoA + NADH + H+ (R01975, EC 1.1.1.35). Catalysed by 3-hydroxyacyl-CoA dehydrogenase / enoyl-CoA hydratase / 3-hydroxybutyryl-CoA epimerase: fadB (MFLOJ_44180).
  alpha-D-Glucose <=> alpha-D-Glucose 6-phosphate. Polyphosphate + alpha-D-Glucose <=> Polyphosphate + alpha-D-Glucose 6-phosphate (R02189, EC 2.7.1.63). Catalysed by polyphosphate glucokinase: ppgK.
  N-Acetylornithine <=> N-Acetyl-L-glutamate 5-semialdehyde. N-Acetylornithine + 2-Oxoglutarate <=> N-Acetyl-L-glutamate 5-semialdehyde + L-Glutamate (R02283, EC 2.6.1.11). Catalysed by acetylornithine/N-succinyldiaminopimelate aminotransferase: argD (MFLOJ_09250).
  Prunasin <=> Mandelonitrile. Prunasin + H2O <=> Mandelonitrile + D-Glucose (R02558, EC 3.2.1.21). Catalysed by beta-glucosidase: bglS.
  Long-chain acyl-CoA <=> Long-chain alcohol. Long-chain acyl-CoA + 2 NADPH + 2 H+ <=> Long-chain alcohol + 2 NADP+ + CoA (R10104, EC 1.2.1.84). Catalysed by alcohol-forming fatty acyl-CoA reductase: acrA1 (MFLOJ_23300).
  Long-chain alcohol <=> Wax ester. Long-chain acyl-CoA + Long-chain alcohol <=> CoA + Wax ester (R13459, EC 2.3.1.75). Catalysed by wax synthase / diacylglycerol O-acyltransferase: MFLOJ_04100, MFLOJ_07200, MFLOJ_09510, MFLOJ_11560, tgs1, tgs3, MFLOJ_23250, MFLOJ_30990, tgs2, MFLOJ_42100, MFLOJ_51980.
  (R,R)-Butane-2,3-diol <=> (R)-Acetoin. (R,R)-Butane-2,3-diol + NAD+ <=> (R)-Acetoin + NADH + H+ (R02946, EC 1.1.1.4). Catalysed by (R,R)-butanediol dehydrogenase / meso-butanediol dehydrogenase / diacetyl reductase: MFLOJ_41560.
  Prunasin <=> Amygdalin. Prunasin + D-Glucose <=> Amygdalin + H2O (R02985, EC 3.2.1.21). Catalysed by beta-glucosidase: bglS.
  (S)-3-Hydroxybutanoyl-CoA <=> Crotonoyl-CoA. (S)-3-Hydroxybutanoyl-CoA <=> Crotonoyl-CoA + H2O (R03026, EC 4.2.1.150, 4.2.1.17). Catalysed by enoyl-CoA hydratase: echA12 (MFLOJ_11180), echA17 (MFLOJ_17980), echA8 (MFLOJ_47130), echA14 (MFLOJ_51890), MFLOJ_54860; short-chain-enoyl-CoA hydratase: MFLOJ_41670; 3-hydroxyacyl-CoA dehydrogenase / enoyl-CoA hydratase / 3-hydroxybutyryl-CoA epimerase: fadB.
  (S)-2-Methylbutanoyl-CoA <=> 2-Methylbut-2-enoyl-CoA. (S)-2-Methylbutanoyl-CoA + Acceptor <=> 2-Methylbut-2-enoyl-CoA + Reduced acceptor (R03172, EC 1.3.8.1, 1.3.8.5, 1.3.8.7). Catalysed by butyryl-CoA dehydrogenase: bcd2, MFLOJ_56070; acyl-CoA dehydrogenase: MFLOJ_03530, MFLOJ_12300, MFLOJ_12320, fadE1_1, fadE23, MFLOJ_19980, acd_2, fadE4, fadE2, fadE1_2, MFLOJ_34070, MFLOJ_37090, MFLOJ_43360, MFLOJ_45430, fadE13, MFLOJ_55000, mmgC, MFLOJ_57190; short-chain 2-methylacyl-CoA dehydrogenase: fadE19 (MFLOJ_51830).
  (S,S)-Butane-2,3-diol <=> (S)-Acetoin. (S,S)-Butane-2,3-diol + NAD+ <=> (S)-Acetoin + NADH + H+ (R03707, EC 1.1.1.76). Catalysed by meso-butanediol dehydrogenase / (S,S)-butanediol dehydrogenase / diacetyl reductase: MFLOJ_08330.
  5-Phosphoribosylamine <=> 5'-Phosphoribosylglycinamide. ATP + 5-Phosphoribosylamine + Glycine <=> ADP + Orthophosphate + 5'-Phosphoribosylglycinamide (R04144, EC 6.3.4.13). Catalysed by phosphoribosylamine---glycine ligase: purD (MFLOJ_41900).
  5'-Phosphoribosylglycinamide <=> 5'-Phosphoribosyl-N-formylglycinamide. 10-Formyltetrahydrofolate + 5'-Phosphoribosylglycinamide <=> Tetrahydrofolate + 5'-Phosphoribosyl-N-formylglycinamide (R04325, EC 2.1.2.2). Catalysed by phosphoribosylglycinamide formyltransferase 1: purN (MFLOJ_45740).
  5'-Phosphoribosyl-N-formylglycinamide <=> 2-(Formamido)-N1-(5'-phosphoribosyl)acetamidine. ATP + 5'-Phosphoribosyl-N-formylglycinamide + L-Glutamine + H2O <=> ADP + Orthophosphate + 2-(Formamido)-N1-(5'-phosphoribosyl)acetamidine + L-Glutamate (R04463, EC 6.3.5.3). Catalysed by phosphoribosylformylglycinamidine synthase subunit PurS: purS (MFLOJ_42080); phosphoribosylformylglycinamidine synthase subunit PurQ / glutaminase: purQ; phosphoribosylformylglycinamidine synthase subunit PurL: purL (MFLOJ_42400).
  2-(Formamido)-N1-(5'-phosphoribosyl)acetamidine <=> Aminoimidazole ribotide. ATP + 2-(Formamido)-N1-(5'-phosphoribosyl)acetamidine <=> ADP + Orthophosphate + Aminoimidazole ribotide (R04208, EC 6.3.3.1). Catalysed by phosphoribosylformylglycinamidine cyclo-ligase: purM (MFLOJ_42450).
  Aminoimidazole ribotide <=> 5-Carboxyamino-1-(5-phospho-D-ribosyl)imidazole. ATP + Aminoimidazole ribotide + HCO3- <=> ADP + Orthophosphate + 5-Carboxyamino-1-(5-phospho-D-ribosyl)imidazole (R07404, EC 6.3.4.18). Catalysed by 5-(carboxyamino)imidazole ribonucleotide synthase: purK (MFLOJ_22260).
  5-Carboxyamino-1-(5-phospho-D-ribosyl)imidazole <=> 1-(5-Phospho-D-ribosyl)-5-amino-4-imidazolecarboxylate (R07405, EC 5.4.99.18). Catalysed by 5-(carboxyamino)imidazole ribonucleotide mutase: purE (MFLOJ_22250).
  1-(5-Phospho-D-ribosyl)-5-amino-4-imidazolecarboxylate <=> 1-(5'-Phosphoribosyl)-5-amino-4-(N-succinocarboxamide)-imidazole. ATP + 1-(5-Phospho-D-ribosyl)-5-amino-4-imidazolecarboxylate + L-Aspartate <=> ADP + Orthophosphate + 1-(5'-Phosphoribosyl)-5-amino-4-(N-succinocarboxamide)-imidazole (R04591, EC 6.3.2.6). Catalysed by phosphoribosylaminoimidazole-succinocarboxamide synthase: purC (MFLOJ_41980).
  1-(5'-Phosphoribosyl)-5-amino-4-(N-succinocarboxamide)-imidazole <=> 1-(5'-Phosphoribosyl)-5-amino-4-imidazolecarboxamide. 1-(5'-Phosphoribosyl)-5-amino-4-(N-succinocarboxamide)-imidazole <=> Fumarate + 1-(5'-Phosphoribosyl)-5-amino-4-imidazolecarboxamide (R04559, EC 4.3.2.2). Catalysed by adenylosuccinate lyase: purB (MFLOJ_41950).
  1-(5'-Phosphoribosyl)-5-amino-4-imidazolecarboxamide <=> 1-(5'-Phosphoribosyl)-5-formamido-4-imidazolecarboxamide. 10-Formyltetrahydrofolate + 1-(5'-Phosphoribosyl)-5-amino-4-imidazolecarboxamide <=> Tetrahydrofolate + 1-(5'-Phosphoribosyl)-5-formamido-4-imidazolecarboxamide (R04560, EC 2.1.2.3). Catalysed by phosphoribosylaminoimidazolecarboxamide formyltransferase / IMP cyclohydrolase: purH.
  5'-Phosphoribosylglycinamide <=> 5'-Phosphoribosyl-N-formylglycinamide. Formate + ATP + 5'-Phosphoribosylglycinamide <=> ADP + Orthophosphate + 5'-Phosphoribosyl-N-formylglycinamide (R06974, EC 6.3.1.21). Catalysed by phosphoribosylglycinamide formyltransferase 2: purT (MFLOJ_29010).
  (2S,3S)-3-Hydroxy-2-methylbutanoyl-CoA <=> 2-Methylacetoacetyl-CoA. (2S,3S)-3-Hydroxy-2-methylbutanoyl-CoA + NAD+ <=> 2-Methylacetoacetyl-CoA + NADH + H+ (R04203, EC 1.1.1.35). Catalysed by 3-hydroxyacyl-CoA dehydrogenase / enoyl-CoA hydratase / 3-hydroxybutyryl-CoA epimerase: fadB.
  (2S,3S)-3-Hydroxy-2-methylbutanoyl-CoA <=> 2-Methylbut-2-enoyl-CoA. (2S,3S)-3-Hydroxy-2-methylbutanoyl-CoA <=> 2-Methylbut-2-enoyl-CoA + H2O (R04204, EC 4.2.1.17). Catalysed by enoyl-CoA hydratase: echA12, echA17, echA8, echA14, MFLOJ_54860; 3-hydroxyacyl-CoA dehydrogenase / enoyl-CoA hydratase / 3-hydroxybutyryl-CoA epimerase: fadB.
  2-Octaprenyl-6-methoxy-1,4-benzoquinone <=> 2-Octaprenyl-3-methyl-6-methoxy-1,4-benzoquinone. 2-Octaprenyl-6-methoxy-1,4-benzoquinone + S-Adenosyl-L-methionine <=> 2-Octaprenyl-3-methyl-6-methoxy-1,4-benzoquinone + S-Adenosyl-L-homocysteine (R04990). Catalysed by demethylmenaquinone methyltransferase / 2-methoxy-6-polyprenyl-1,4-benzoquinol methylase: menG.
  1,7-Dimethylxanthine <=> 5-Acetylamino-6-formylamino-3-methyluracil (R07940, EC 2.3.1.5). Catalysed by arylamine N-acetyltransferase: nat (MFLOJ_40720).
  dTDP-6-deoxy-beta-L-talose <=> dTDP-L-rhamnose (R10279, EC 5.1.3.25). Catalysed by dTDP-L-rhamnose 4-epimerase: MFLOJ_10910, galE3 (MFLOJ_27150).
  meso-2,3-Butanediol <=> (S)-Acetoin. meso-2,3-Butanediol + NAD+ <=> (S)-Acetoin + NADH + H+ (R10504, EC 1.1.1.-). Catalysed by (R,R)-butanediol dehydrogenase / meso-butanediol dehydrogenase / diacetyl reductase: MFLOJ_41560.
  meso-2,3-Butanediol <=> (R)-Acetoin. meso-2,3-Butanediol + NAD+ <=> (R)-Acetoin + NADH + H+ (R10505, EC 1.1.1.-). Catalysed by meso-butanediol dehydrogenase / (S,S)-butanediol dehydrogenase / diacetyl reductase: MFLOJ_08330.
  Very-long-chain acyl-CoA <=> Very-long-chain alpha-carboxyacyl-CoA. ATP + Very-long-chain acyl-CoA + HCO3- <=> ADP + Orthophosphate + Very-long-chain alpha-carboxyacyl-CoA (R13256, EC 6.4.1.-). Catalysed by acetyl-CoA/propionyl-CoA/long-chain acyl-CoA carboxylase, biotin carboxylase, biotin carboxyl carrier protein: accA3; propionyl-CoA/long-chain acyl-CoA carboxylase carboxyl transferase subunit: accD5; acyl-CoA carboxylase epsilon subunit: MFLOJ_22320.
  Bilirubin <=> Biliverdin. Bilirubin + Oxidised coenzyme F420-(gamma-Glu)n <=> Biliverdin + Reduced coenzyme F420-(gamma-Glu)n (R12481, EC 1.3.98.-). Catalysed by F420H(2)-dependent biliverdin reductase: MFLOJ_02620.
  Links Long-chain (3R)-3-hydroxyacyl-[acyl-carrier protein] and Long-chain trans-2-enoyl-[acyl-carrier protein]. Long-chain (3R)-3-hydroxyacyl-[acyl-carrier protein] <=> Long-chain trans-2-enoyl-[acyl-carrier protein] + H2O (R13260, EC 4.2.1.-). Catalysed by meromycolic acid (3R)-3-hydroxyacyl-[acyl-carrier protein] dehydratase HadB: hadB.
  Links Very-long-chain (3R)-3-hydroxyacyl-[acyl-carrier protein] and Very-long-chain 3-oxoacyl-[acyl-carrier protein]. Very-long-chain (3R)-3-hydroxyacyl-[acyl-carrier protein] + NADP+ <=> Very-long-chain 3-oxoacyl-[acyl-carrier protein] + NADPH + H+ (R13263, EC 1.1.1.-). Catalysed by meromycolic acid 3-oxoacyl-[acyl-carrier protein] reductase: fabG_2.
  Links Very-long-chain (3R)-3-hydroxyacyl-[acyl-carrier protein] and Very-long-chain trans-2-enoyl-[acyl-carrier protein]. Very-long-chain (3R)-3-hydroxyacyl-[acyl-carrier protein] <=> Very-long-chain trans-2-enoyl-[acyl-carrier protein] + H2O (R13264, EC 4.2.1.-). Catalysed by meromycolic acid (3R)-3-hydroxyacyl-[acyl-carrier protein] dehydratase HadB: hadB.
  Links Very-long-chain acyl-[acyl-carrier protein] and Very-long-chain trans-2-enoyl-[acyl-carrier protein]. Very-long-chain acyl-[acyl-carrier protein] + NAD+ <=> Very-long-chain trans-2-enoyl-[acyl-carrier protein] + NADH + H+ (R13265, EC 1.3.1.118). Catalysed by meromycolic acid enoyl-[acyl-carrier protein] reductase: inhA.
  Meromycolic acid <=> Meromycoloyl-[acp Pks13]. ATP + Meromycolic acid + Acyl-carrier protein <=> AMP + Diphosphate + Meromycoloyl-[acp Pks13] (R13274, EC 6.2.1.-). Catalysed by fatty acyl-AMP ligase FadD32: fadD32 (MFLOJ_36510).
  Trehalose monomycolate <=> Trehalose dimycolate + alpha,alpha-Trehalose. 2 Trehalose monomycolate <=> alpha,alpha-Trehalose + Trehalose dimycolate (R13277, EC 2.3.1.122). Catalysed by diacylglycerol O-acyltransferase / trehalose O-mycolyltransferase / mycolyltransferase Ag85: fbpB, fbpC, fbpA.
  UDP-glucose <=> D-Glucose 1-phosphate. UTP + D-Glucose 1-phosphate <=> Diphosphate + UDP-glucose (R00289, EC 2.7.7.9). Catalysed by UTP--glucose-1-phosphate uridylyltransferase: galU (MFLOJ_45960).
  UDP-glucose <=> Amylose. UDP-glucose + Amylose <=> UDP + Amylose (R00292, EC 2.4.1.11). Catalysed by glycogen synthase: MFLOJ_17600.
  D-Fructose <=> D-Fructose 6-phosphate. ATP + D-Fructose <=> ADP + D-Fructose 6-phosphate (R00760, EC 2.7.1.4). Catalysed by fructokinase: MFLOJ_45170.
  Sucrose <=> D-Fructose. Sucrose + H2O <=> D-Fructose + D-Glucose (R00801, EC 3.2.1.20). Catalysed by alpha-glucosidase: aglA (MFLOJ_52090).
  UDP-glucose <=> alpha,alpha'-Trehalose 6-phosphate. UDP-glucose + alpha-D-Glucose 6-phosphate <=> UDP + alpha,alpha'-Trehalose 6-phosphate (R02737, EC 2.4.1.15). Catalysed by trehalose 6-phosphate synthase: otsA (MFLOJ_41440).
  alpha,alpha'-Trehalose 6-phosphate <=> alpha,alpha-Trehalose. alpha,alpha'-Trehalose 6-phosphate + H2O <=> alpha,alpha-Trehalose + Orthophosphate (R02778, EC 3.1.3.12). Catalysed by trehalose 6-phosphate phosphatase: otsB (MFLOJ_23260).
  Enzyme N6-(dihydrolipoyl)lysine + NAD+ <=> Enzyme N6-(lipoyl)lysine + NADH + H+ (R07618, EC 1.8.1.4). Catalysed by dihydrolipoyl dehydrogenase: lpd.
  Long-chain acyl-[acyl-carrier protein] + NAD+ <=> Long-chain trans-2-enoyl-[acyl-carrier protein] + NADH + H+ (R13261, EC 1.3.1.118). Catalysed by meromycolic acid enoyl-[acyl-carrier protein] reductase: inhA.

## Other genes on the map
  ppdK (MFLOJ_55510): pyruvate, phosphate dikinase PpdK [K01006; EC 2.7.9.1]
  fabH (MFLOJ_27180): 3-oxoacyl-[acyl-carrier-protein] synthase 3 [K11608; EC 2.3.1.301]
  pks13 (MFLOJ_36520): polyketide synthase 13 [K12437]

## Modules complete in this genome
  Valine/isoleucine biosynthesis, pyruvate => valine / 2-oxobutanoate => isoleucine (M00019)
  Cysteine biosynthesis, serine => cysteine (M00021)
  Histidine biosynthesis, PRPP => histidine (M00026)
  Glyoxylate cycle (M00012)
  Pantothenate biosynthesis, valine/L-aspartate => pantothenate (M00119)
  Threonine biosynthesis, aspartate => homoserine => threonine (M00018)
  Leucine biosynthesis, 2-oxoisovalerate => 2-oxoisocaproate (M00432)
  Siroheme biosynthesis, glutamyl-tRNA => siroheme (M00846)
  dTDP-L-Rha biosynthesis, Glc-1P => dTDP-L-Rha (M00793)
  Ergothioneine biosynthesis, bacteria, histidine => ergothioneine (M01062)
  Ornithine-ammonia cycle (M00978)

## Related pathways
  Glycolysis / Gluconeogenesis; Citrate cycle (TCA cycle); Pentose phosphate pathway; Ascorbate and aldarate metabolism; Steroid biosynthesis; Ubiquinone and other terpenoid-quinone biosynthesis; Arginine biosynthesis; Purine metabolism; Alanine, aspartate and glutamate metabolism; Glycine, serine and threonine metabolism; Monobactam biosynthesis; Cysteine and methionine metabolism; Valine, leucine and isoleucine degradation; Valine, leucine and isoleucine biosynthesis; Lysine biosynthesis; Penicillin and cephalosporin biosynthesis; Carbapenem biosynthesis; Histidine metabolism; Tryptophan metabolism; Phenylalanine, tyrosine and tryptophan biosynthesis; Novobiocin biosynthesis; Phosphonate and phosphinate metabolism; Cyanoamino acid metabolism; Starch and sucrose metabolism; Streptomycin biosynthesis; Polyketide sugar unit biosynthesis; Acarbose and validamycin biosynthesis; Glycerophospholipid metabolism; alpha-Linolenic acid metabolism; Glyoxylate and dicarboxylate metabolism; Butanoate metabolism; Riboflavin metabolism; Pantothenate and CoA biosynthesis; Porphyrin metabolism; Terpenoid backbone biosynthesis; Carotenoid biosynthesis; Biosynthesis of various plant secondary metabolites; Biosynthesis of siderophore group nonribosomal peptides; Biosynthesis of vancomycin group antibiotics; Biosynthesis of enediyne antibiotics
